Organism: Bos taurus
Category: Metabolic

Reactions and transport:
1. NADH + Dihydroxyacetone phosphate + Hydrogen Ion => NAD + Glycerol 3-phosphate; catalysed by Glycerol-3-phosphate dehydrogenase [NAD(+)], cytoplasmic (GPD1)
2. Decanoyl-CoA + Glycerol 3-phosphate => Coenzyme A + LPA(10:0/0:0); catalysed by Dihydroxyacetone phosphate acyltransferase (GNPAT)
3. Transport: LPA(10:0/0:0) [Mitochondrial Outer Membrane] => LPA(10:0/0:0) [Endoplasmic Reticulum Membrane]
4. LPA(10:0/0:0) + Isodocosanoyl-CoA => Coenzyme A + PA(10:0/i-22:0); catalysed by 1-acyl-sn-glycerol-3-phosphate acyltransferase alpha (AGPAT1)
5. Water + PA(10:0/i-22:0) => DG(10:0/i-22:0/0:0) + Phosphate; catalysed by Lipin 1 (LPIN1)
6. Isotetracosanoyl-CoA + DG(10:0/i-22:0/0:0) => Coenzyme A + TG(10:0/i-22:0/i-24:0); catalysed by Diacylglycerol O-acyltransferase 1 (DGAT1)

Linked pathways:
Glycolysis via Dihydroxyacetone phosphate

Proteins:
Glycerol-3-phosphate dehydrogenase [NAD(+)], cytoplasmic (GPD1, Q5EA88); Dihydroxyacetone phosphate acyltransferase (GNPAT, A4IF87); Lipin 1 (LPIN1, E1BPE8); Diacylglycerol O-acyltransferase 1 (DGAT1, Q8MK44); 1-acyl-sn-glycerol-3-phosphate acyltransferase alpha (AGPAT1, Q95JH2)

Metabolites:
Coenzyme A; DG(10:0/i-22:0/0:0); Decanoyl-CoA; Dihydroxyacetone phosphate; Glycerol 3-phosphate; Hydrogen Ion; Isodocosanoyl-CoA; Isotetracosanoyl-CoA; LPA(10:0/0:0); NAD; NADH; PA(10:0/i-22:0); Phosphate; TG(10:0/i-22:0/i-24:0); Water

Summary:
A triglyceride (TG, triacylglycerol, TAG, or triacylglyceride) is an ester derived from glycerol and three fatty acids. Triglycerides are the main constituents of body fat in humans and other animals, as well as vegetable fat. They are also present in the blood to enable the bidirectional transference of adipose fat and blood glucose from the liver, and are a major component of human skin oils (Wikipedia). De novo biosynthesis of triglycerides is also known as the phosphatidic acid pathway, and it is mainly associated with the liver and adipose tissue. All membrane-localized enzymes are coloured dark green in the image. First, dihydroxyacetone phosphate (or glycerone phosphate) from glycolysis is used by the cytosolic enzyme glycerol-3-phosphate dehydrogenase [NAD(+)] to synthesize sn-glycerol 3-phosphate. Second, the mitochondrial outer membrane enzyme glycerol-3-phosphate acyltransferase esterifies an acyl-group to the sn-1 position of sn-glycerol 3-phosphate to form 1-acyl-sn-glycerol 3-phosphate (lysophosphatidic acid or LPA). The next three steps are localized to the endoplasmic reticulum membrane. The enzyme 1-acyl-sn-glycerol-3-phosphate acyltransferase converts LPA into phosphatidic acid (1,2-diacyl-sn-glycerol 3-phosphate) by esterifying an acyl-group to the sn-2 position of the glycerol backbone. Next, magnesium-dependent phosphatidate phosphatase catalyzes the conversion of phosphatidic acid into diacylglycerol. Last, the enzyme diacylglycerol O-acyltransferase synthesizes triacylglycerol from diacylglycerol and a fatty acyl-CoA.

Pathway: De Novo Triacylglycerol Biosynthesis TG(10:0/i-22:0/i-24:0) (SMP0108919, PW109962)